Pathway: Biosynthesis of cofactors - Flavobacterium ammonificans
KEGG pathway fao01240
Organism: Flavobacterium ammonificans (Prokaryotes > Bacteria > Bacteroidota > Flavobacterium)
The steps and any description are KEGG's general ones. This genome's genes are matched to them by orthology.
Class: Pathway map

[Heme biosynthesis, plants and bacteria, glutamate => heme (module M00121, complete in this genome)]
Step 1: L-Glutamate => L-Glutamyl-tRNA(Glu). tRNA(Glu) + L-Glutamate + ATP <=> L-Glutamyl-tRNA(Glu) + Diphosphate + AMP (R05578, EC 6.1.1.17). Catalysed by glutamyl-tRNA synthetase: gltX (SHINM13_05830).
Step 2: L-Glutamyl-tRNA(Glu) => (S)-4-Amino-5-oxopentanoate. L-Glutamyl-tRNA(Glu) + NADPH + H+ <=> (S)-4-Amino-5-oxopentanoate + tRNA(Glu) + NADP+ (R04109, EC 1.2.1.70). Catalysed by glutamyl-tRNA reductase: hemA (SHINM13_04880).
Step 3: (S)-4-Amino-5-oxopentanoate => 5-Aminolevulinate. 5-Aminolevulinate <=> (S)-4-Amino-5-oxopentanoate (R02272, EC 5.4.3.8). Catalysed by glutamate-1-semialdehyde 2,1-aminomutase: hemL (SHINM13_00560).
Step 4: 5-Aminolevulinate => Porphobilinogen. 2 5-Aminolevulinate <=> Porphobilinogen + 2 H2O (R00036, EC 4.2.1.24). Catalysed by porphobilinogen synthase: hemB (SHINM13_04830).
Step 5: Porphobilinogen => Hydroxymethylbilane. 4 Porphobilinogen + H2O <=> Hydroxymethylbilane + 4 Ammonia (R00084, EC 2.5.1.61). Catalysed by hydroxymethylbilane synthase: hemC (SHINM13_04870).
Step 6: Hydroxymethylbilane => Uroporphyrinogen III. Hydroxymethylbilane <=> Uroporphyrinogen III + H2O (R03165, EC 4.2.1.75). Catalysed by uroporphyrinogen-III synthase: SHINM13_03260, hemD (SHINM13_04860).
Step 7: Uroporphyrinogen III => Coproporphyrinogen III. Uroporphyrinogen III <=> Coproporphyrinogen III + 4 CO2 (R03197, EC 4.1.1.37). Catalysed by uroporphyrinogen decarboxylase: hemE (SHINM13_04850).
Step 8: Coproporphyrinogen III => Protoporphyrinogen IX. Coproporphyrinogen III + Oxygen <=> Protoporphyrinogen IX + 2 CO2 + 2 H2O (R03220, EC 1.3.3.3). Catalysed by coproporphyrinogen III oxidase: hemF (SHINM13_04840). Alternatively: Coproporphyrinogen III + 2 S-Adenosyl-L-methionine <=> Protoporphyrinogen IX + 2 CO2 + 2 L-Methionine + 2 5'-Deoxyadenosine (R06895, EC 1.3.98.3). Catalysed by oxygen-independent coproporphyrinogen III oxidase: hemN (SHINM13_19010).
Step 9: Protoporphyrinogen IX => Protoporphyrin. Protoporphyrinogen IX + 3 Acceptor <=> Protoporphyrin + 3 Reduced acceptor (R12605, EC 1.3.99.-). Catalysed by protoporphyrinogen IX oxidase: SHINM13_04910.
Step 10: Protoporphyrin => Heme. Protoporphyrin + Fe2+ <=> Heme + 2 H+ (R00310, EC 4.98.1.1). Catalysed by protoporphyrin/coproporphyrin ferrochelatase: hemH (SHINM13_04900).

[Pyrimidine ribonucleotide biosynthesis, UMP => UDP/UTP,CDP/CTP (module M00052, complete in this genome)]
Step 1: UMP <=> UDP. ATP + UMP <=> ADP + UDP (R00158, EC 2.7.4.22). Catalysed by uridylate kinase: pyrH (SHINM13_03360).
Step 2: UDP <=> UTP. ATP + UDP <=> ADP + UTP (R00156, EC 2.7.4.6). Catalysed by nucleoside-diphosphate kinase: ndk (SHINM13_19580).
Step 3: UTP => CTP. ATP + UTP + Ammonia <=> ADP + Orthophosphate + CTP (R00571, EC 6.3.4.2). Catalysed by CTP synthase: pyrG (SHINM13_20250). Alternatively: ATP + UTP + L-Glutamine + H2O <=> ADP + Orthophosphate + CTP + L-Glutamate (R00573, EC 6.3.4.2). Catalysed by CTP synthase: pyrG.
Step 4: CTP <=> CDP. ATP + CDP <=> ADP + CTP (R00570, EC 2.7.4.6). Catalysed by nucleoside-diphosphate kinase: ndk.

[Coenzyme A biosynthesis, pantothenate => CoA (module M00120, complete in this genome)]
Step 1: Pantothenate => D-4'-Phosphopantothenate. ATP + Pantothenate <=> ADP + D-4'-Phosphopantothenate (R03018, EC 2.7.1.33). Catalysed by type III pantothenate kinase: coaX (SHINM13_08640).
Step 2: D-4'-Phosphopantothenate => (R)-4'-Phosphopantothenoyl-L-cysteine. CTP + D-4'-Phosphopantothenate + L-Cysteine <=> CMP + Diphosphate + (R)-4'-Phosphopantothenoyl-L-cysteine (R04231, EC 6.3.2.5). Catalysed by phosphopantothenoylcysteine decarboxylase / phosphopantothenate---cysteine ligase: coaBC (SHINM13_15740).
Step 3: (R)-4'-Phosphopantothenoyl-L-cysteine => Pantetheine 4'-phosphate. (R)-4'-Phosphopantothenoyl-L-cysteine <=> Pantetheine 4'-phosphate + CO2 (R03269, EC 4.1.1.36). Catalysed by phosphopantothenoylcysteine decarboxylase / phosphopantothenate---cysteine ligase: coaBC.
Step 4: Pantetheine 4'-phosphate => Dephospho-CoA. ATP + Pantetheine 4'-phosphate <=> Diphosphate + Dephospho-CoA (R03035, EC 2.7.7.3). Catalysed by pantetheine-phosphate adenylyltransferase: coaD (SHINM13_18800).
Step 5: Dephospho-CoA => CoA. ATP + Dephospho-CoA <=> ADP + CoA (R00130, EC 2.7.1.24). Catalysed by dephospho-CoA kinase: coaE (SHINM13_15830).

[Biotin biosynthesis, pimeloyl-ACP/CoA => biotin (module M00123, complete in this genome)]
Step 1: Pimeloyl-[acyl-carrier protein] => 8-Amino-7-oxononanoate. Pimeloyl-[acyl-carrier protein] + L-Alanine <=> 8-Amino-7-oxononanoate + Acyl-carrier protein + CO2 (R10124, EC 2.3.1.47). Catalysed by 8-amino-7-oxononanoate synthase: bioF (SHINM13_07350).
Step 2: New starting compound: Pimeloyl-CoA => 8-Amino-7-oxononanoate. Pimeloyl-CoA + L-Alanine <=> 8-Amino-7-oxononanoate + CoA + CO2 (R03210, EC 2.3.1.47). Catalysed by 8-amino-7-oxononanoate synthase: bioF.
Step 3: 8-Amino-7-oxononanoate => 7,8-Diaminononanoate. S-Adenosyl-L-methionine + 8-Amino-7-oxononanoate <=> S-Adenosyl-4-methylthio-2-oxobutanoate + 7,8-Diaminononanoate (R03231, EC 2.6.1.62). Catalysed by adenosylmethionine---8-amino-7-oxononanoate aminotransferase: bioA (SHINM13_07370).
Step 4: 7,8-Diaminononanoate => Dethiobiotin. ATP + 7,8-Diaminononanoate + CO2 <=> ADP + Orthophosphate + Dethiobiotin (R03182, EC 6.3.3.3). Catalysed by dethiobiotin synthetase: bioD (SHINM13_07360).
Step 5: Dethiobiotin => Biotin. Dethiobiotin + Sulfur donor + 2 S-Adenosyl-L-methionine + 2 e- + 2 H+ <=> Biotin + 2 L-Methionine + 2 5'-Deoxyadenosine (R01078, EC 2.8.1.6). Catalysed by biotin synthase: bioB (SHINM13_07410).

[Adenine ribonucleotide biosynthesis, IMP => ADP,ATP (module M00049, complete in this genome)]
Step 1: IMP => N6-(1,2-Dicarboxyethyl)-AMP. GTP + IMP + L-Aspartate <=> GDP + Orthophosphate + N6-(1,2-Dicarboxyethyl)-AMP (R01135, EC 6.3.4.4). Catalysed by adenylosuccinate synthase: purA (SHINM13_20700).
Step 2: N6-(1,2-Dicarboxyethyl)-AMP => AMP. N6-(1,2-Dicarboxyethyl)-AMP <=> Fumarate + AMP (R01083, EC 4.3.2.2). Catalysed by adenylosuccinate lyase: purB (SHINM13_12810).
Step 3: AMP => ADP. ATP + AMP <=> 2 ADP (R00127, EC 2.7.4.3). Catalysed by adenylate kinase: adk (SHINM13_09880).
Step 4: ADP => ATP. ATP + NDP <=> ADP + Nucleoside triphosphate (R00331, EC 2.7.4.6). Catalysed by nucleoside-diphosphate kinase: ndk.

[Lipoic acid biosynthesis, plants and bacteria, octanoyl-ACP => dihydrolipoyl-E2/H (module M00881, complete in this genome)]
Step 1: Octanoyl-[acp] => [Lipoyl-carrier protein E2]-N6-octanoyl-L-lysine. Octanoyl-[acp] + Lipoyl-carrier protein E2 <=> [Lipoyl-carrier protein E2]-N6-octanoyl-L-lysine + Acyl-carrier protein (R12427, EC 2.3.1.181). Catalysed by lipoyl(octanoyl) transferase: lipB (SHINM13_00460).
Step 2: [Lipoyl-carrier protein E2]-N6-octanoyl-L-lysine => Enzyme N6-(dihydrolipoyl)lysine. [Lipoyl-carrier protein E2]-N6-octanoyl-L-lysine + [Fe-S] cluster scaffold protein carrying a [4Fe-4S]2+ cluster + 2 S-Adenosyl-L-methionine + 2 Reduced [2Fe-2S] ferredoxin + 8 H+ <=> Enzyme N6-(dihydrolipoyl)lysine + [Fe-S] cluster scaffold protein + 2 Hydrogen sulfide + 4 Fe2+ + 2 L-Methionine + 2 5'-Deoxyadenosine + 2 Oxidized [2Fe-2S] ferredoxin (R12423, EC 2.8.1.8). Catalysed by lipoyl synthase: lipA (SHINM13_11370).
Step 3: From the substrate of step 1: Octanoyl-[acp] => [Glycine cleavage system H]-N6-octanoyl-L-lysine. Octanoyl-[acp] + Glycine cleavage system H <=> [Glycine cleavage system H]-N6-octanoyl-L-lysine + Acyl-carrier protein (R12428, EC 2.3.1.181). Catalysed by lipoyl(octanoyl) transferase: lipB.
Step 4: [Glycine cleavage system H]-N6-octanoyl-L-lysine => Dihydrolipoylprotein. [Glycine cleavage system H]-N6-octanoyl-L-lysine + [Fe-S] cluster scaffold protein carrying a [4Fe-4S]2+ cluster + 2 S-Adenosyl-L-methionine + 2 Reduced [2Fe-2S] ferredoxin + 8 H+ <=> Dihydrolipoylprotein + [Fe-S] cluster scaffold protein + 2 Hydrogen sulfide + 4 Fe2+ + 2 L-Methionine + 2 5'-Deoxyadenosine + 2 Oxidized [2Fe-2S] ferredoxin (R12424, EC 2.8.1.8). Catalysed by lipoyl synthase: lipA.

[Riboflavin biosynthesis, plants and bacteria, GTP => riboflavin/FMN/FAD (module M00125, partly present)]
Step 1: GTP => 2,5-Diamino-6-(5-phospho-D-ribosylamino)pyrimidin-4(3H)-one. GTP + 4 H2O <=> Formate + 2,5-Diamino-6-(5-phospho-D-ribosylamino)pyrimidin-4(3H)-one + 2 Orthophosphate (R00425, EC 3.5.4.25). Catalysed by 3,4-dihydroxy 2-butanone 4-phosphate synthase / GTP cyclohydrolase II: ribBA (SHINM13_14990).
Step 2: 2,5-Diamino-6-(5-phospho-D-ribosylamino)pyrimidin-4(3H)-one => 5-Amino-6-(5'-phosphoribosylamino)uracil. 2,5-Diamino-6-(5-phospho-D-ribosylamino)pyrimidin-4(3H)-one + H2O <=> 5-Amino-6-(5'-phosphoribosylamino)uracil + Ammonia (R03459, EC 3.5.4.26). Catalysed by diaminohydroxyphosphoribosylaminopyrimidine deaminase / 5-amino-6-(5-phosphoribosylamino)uracil reductase: ribD (SHINM13_20900).
Step 3: 5-Amino-6-(5'-phosphoribosylamino)uracil => 5-Amino-6-(5'-phospho-D-ribitylamino)uracil. 5-Amino-6-(5'-phospho-D-ribitylamino)uracil + NADP+ <=> 5-Amino-6-(5'-phosphoribosylamino)uracil + NADPH + H+ (R03458, EC 1.1.1.193). Catalysed by diaminohydroxyphosphoribosylaminopyrimidine deaminase / 5-amino-6-(5-phosphoribosylamino)uracil reductase: ribD.
Step 4: 5-Amino-6-(5'-phospho-D-ribitylamino)uracil => 5-Amino-6-(1-D-ribitylamino)uracil. Reaction R07280. No gene is listed for this step.
Step 5: New starting compound: D-Ribulose 5-phosphate => L-3,4-Dihydroxybutan-2-one 4-phosphate. D-Ribulose 5-phosphate <=> L-3,4-Dihydroxybutan-2-one 4-phosphate + Formate (R07281, EC 4.1.99.12). Catalysed by 3,4-dihydroxy 2-butanone 4-phosphate synthase / GTP cyclohydrolase II: ribBA.
Step 6: 5-Amino-6-(1-D-ribitylamino)uracil + L-3,4-Dihydroxybutan-2-one 4-phosphate => 6,7-Dimethyl-8-(D-ribityl)lumazine. 5-Amino-6-(1-D-ribitylamino)uracil + L-3,4-Dihydroxybutan-2-one 4-phosphate <=> 6,7-Dimethyl-8-(D-ribityl)lumazine + 2 H2O + Orthophosphate (R04457, EC 2.5.1.78). Catalysed by 6,7-dimethyl-8-ribityllumazine synthase: ribH (SHINM13_11450).
Step 7: 6,7-Dimethyl-8-(D-ribityl)lumazine => Riboflavin. 2 6,7-Dimethyl-8-(D-ribityl)lumazine <=> Riboflavin + 5-Amino-6-(1-D-ribitylamino)uracil (R00066, EC 2.5.1.9). Catalysed by riboflavin synthase: ribE (SHINM13_03630).
Step 8: Riboflavin => FMN. ATP + Riboflavin <=> ADP + FMN (R00549, EC 2.7.1.26). Catalysed by riboflavin kinase / FMN adenylyltransferase: ribF (SHINM13_07420).
Step 9: FMN => FAD. ATP + FMN <=> Diphosphate + FAD (R00161, EC 2.7.7.2). Catalysed by riboflavin kinase / FMN adenylyltransferase: ribF.

[Tetrahydrofolate biosynthesis, GTP => THF (module M00126, partly present)]
Step 1: GTP => Formamidopyrimidine nucleoside triphosphate. GTP + H2O <=> Formamidopyrimidine nucleoside triphosphate (R00428, EC 3.5.4.16). Catalysed by GTP cyclohydrolase IA: folE (SHINM13_12100), folE2 (SHINM13_20520).
Step 2: Formamidopyrimidine nucleoside triphosphate => 2,5-Diaminopyrimidine nucleoside triphosphate. Formamidopyrimidine nucleoside triphosphate + H2O <=> 2,5-Diaminopyrimidine nucleoside triphosphate + Formate (R05046, EC 3.5.4.16). Catalysed by GTP cyclohydrolase IA: folE, folE2.
Step 3: 2,5-Diaminopyrimidine nucleoside triphosphate <=> 2,5-Diamino-6-(5'-triphosphoryl-3',4'-trihydroxy-2'-oxopentyl)-amino-4-oxopyrimidine (R05048, EC 3.5.4.16). Catalysed by GTP cyclohydrolase IA: folE, folE2.
Step 4: 2,5-Diamino-6-(5'-triphosphoryl-3',4'-trihydroxy-2'-oxopentyl)-amino-4-oxopyrimidine => 7,8-Dihydroneopterin 3'-triphosphate. 7,8-Dihydroneopterin 3'-triphosphate + H2O <=> 2,5-Diamino-6-(5'-triphosphoryl-3',4'-trihydroxy-2'-oxopentyl)-amino-4-oxopyrimidine (R04639, EC 3.5.4.16). Catalysed by GTP cyclohydrolase IA: folE, folE2.
Step 5: 7,8-Dihydroneopterin 3'-triphosphate => Dihydroneopterin phosphate. Reaction R04638. No gene is listed for this step.
Step 6: Dihydroneopterin phosphate => 7,8-Dihydroneopterin. Reaction R04621. No gene is listed for this step.
Alternative to steps 5-6: 7,8-Dihydroneopterin 3'-triphosphate => 7,8-Dihydroneopterin. 7,8-Dihydroneopterin 3'-triphosphate + 3 H2O <=> 7,8-Dihydroneopterin + 3 Orthophosphate (R04620, EC 3.1.3.1). Catalysed by alkaline phosphatase D: SHINM13_07830.
Step 7: 7,8-Dihydroneopterin => 6-(Hydroxymethyl)-7,8-dihydropterin. 7,8-Dihydroneopterin <=> Glycolaldehyde + 6-(Hydroxymethyl)-7,8-dihydropterin (R03504, EC 4.1.2.25). Catalysed by 7,8-dihydroneopterin aldolase/epimerase/oxygenase: folB (SHINM13_05770).
Step 8: 6-(Hydroxymethyl)-7,8-dihydropterin => 6-Hydroxymethyl-7,8-dihydropterin diphosphate. Reaction R03503. No gene is listed for this step.
Step 9: From the product of step 7: 6-(Hydroxymethyl)-7,8-dihydropterin => Dihydropteroate. 6-(Hydroxymethyl)-7,8-dihydropterin + 4-Aminobenzoate <=> Dihydropteroate + H2O (R03066, EC 2.5.1.15). Catalysed by dihydropteroate synthase: folP (SHINM13_15520).
Step 10: From the product of step 8: 6-Hydroxymethyl-7,8-dihydropterin diphosphate => Dihydropteroate. 6-Hydroxymethyl-7,8-dihydropterin diphosphate + 4-Aminobenzoate <=> Diphosphate + Dihydropteroate (R03067, EC 2.5.1.15). Catalysed by dihydropteroate synthase: folP.
Step 11: Dihydropteroate => Dihydrofolate. ATP + Dihydropteroate + L-Glutamate <=> ADP + Orthophosphate + Dihydrofolate (R02237, EC 6.3.2.12, 6.3.2.17). Catalysed by dihydrofolate synthase / folylpolyglutamate synthase: folC (SHINM13_09640).
Step 12: Dihydrofolate <=> Tetrahydrofolate. Tetrahydrofolate + NAD+ <=> Dihydrofolate + NADH + H+ (R00936, EC 1.5.1.3). Catalysed by dihydrofolate reductase: dfrA (SHINM13_08920). Alternatively: Tetrahydrofolate + NADP+ <=> Dihydrofolate + NADPH + H+ (R00939, EC 1.5.1.3). Catalysed by dihydrofolate reductase: dfrA.

[Menaquinone biosynthesis, chorismate (+ polyprenyl-PP) => menaquinol (module M00116, partly present)]
Step 1: Chorismate <=> Isochorismate. Reaction R01717. No gene is listed for this step.
Step 2: Isochorismate => 2-Succinyl-5-enolpyruvyl-6-hydroxy-3-cyclohexene-1-carboxylate. Isochorismate + 2-Oxoglutarate <=> 2-Succinyl-5-enolpyruvyl-6-hydroxy-3-cyclohexene-1-carboxylate + CO2 (R08165, EC 2.2.1.9). Catalysed by 2-succinyl-5-enolpyruvyl-6-hydroxy-3-cyclohexene-1-carboxylate synthase: menD (SHINM13_16240).
Step 3: 2-Succinyl-5-enolpyruvyl-6-hydroxy-3-cyclohexene-1-carboxylate => (1R,6R)-6-Hydroxy-2-succinylcyclohexa-2,4-diene-1-carboxylate. Reaction R08166. No gene is listed for this step.
Step 4: (1R,6R)-6-Hydroxy-2-succinylcyclohexa-2,4-diene-1-carboxylate => 2-Succinylbenzoate. 2-Succinylbenzoate + H2O <=> (1R,6R)-6-Hydroxy-2-succinylcyclohexa-2,4-diene-1-carboxylate (R04031, EC 4.2.1.113). Catalysed by o-succinylbenzoate synthase: menC (SHINM13_14010).
Step 5: 2-Succinylbenzoate => 2-Succinylbenzoyl-CoA. ATP + 2-Succinylbenzoate + CoA <=> AMP + Diphosphate + 2-Succinylbenzoyl-CoA (R04030, EC 6.2.1.26). Catalysed by o-succinylbenzoate---CoA ligase: menE (SHINM13_14090).
Step 6: 2-Succinylbenzoyl-CoA => 1,4-Dihydroxy-2-naphthoyl-CoA. 2-Succinylbenzoyl-CoA <=> 1,4-Dihydroxy-2-naphthoyl-CoA + H2O (R07263, EC 4.1.3.36). Catalysed by naphthoate synthase: menB (SHINM13_13980).
Step 7: 1,4-Dihydroxy-2-naphthoyl-CoA => 1,4-Dihydroxy-2-naphthoate. 1,4-Dihydroxy-2-naphthoyl-CoA + H2O <=> 1,4-Dihydroxy-2-naphthoate + CoA (R07262, EC 3.1.2.28). Catalysed by 1,4-dihydroxy-2-naphthoyl-CoA hydrolase: SHINM13_13530.
Step 8: 1,4-Dihydroxy-2-naphthoate + all-trans-Polyprenyl diphosphate => Demethylmenaquinol. all-trans-Polyprenyl diphosphate + 1,4-Dihydroxy-2-naphthoate <=> Demethylmenaquinol + Diphosphate + CO2 (R10757, EC 2.5.1.74). Catalysed by 1,4-dihydroxy-2-naphthoate polyprenyltransferase: menA (SHINM13_13990).
Step 9: Demethylmenaquinol => Menaquinol. Demethylmenaquinol + S-Adenosyl-L-methionine <=> Menaquinol + S-Adenosyl-L-homocysteine (R09736, EC 2.1.1.163). Catalysed by demethylmenaquinone methyltransferase / 2-methoxy-6-polyprenyl-1,4-benzoquinol methylase: menG (SHINM13_08910).

[Siroheme biosynthesis, glutamyl-tRNA => siroheme (module M00846, partly present)]
Step 1: L-Glutamyl-tRNA(Glu) => (S)-4-Amino-5-oxopentanoate. Reaction R04109 (hemA), as in step 2 of module M00121.
Step 2: (S)-4-Amino-5-oxopentanoate => 5-Aminolevulinate. Reaction R02272 (hemL), as in step 3 of module M00121.
Step 3: 5-Aminolevulinate => Porphobilinogen. Reaction R00036 (hemB), as in step 4 of module M00121.
Step 4: Porphobilinogen => Hydroxymethylbilane. Reaction R00084 (hemC), as in step 5 of module M00121.
Step 5: Hydroxymethylbilane => Uroporphyrinogen III. Reaction R03165 (SHINM13_03260, hemD), as in step 6 of module M00121.
Step 6: Uroporphyrinogen III => Precorrin 2. 2 S-Adenosyl-L-methionine + Uroporphyrinogen III <=> 2 S-Adenosyl-L-homocysteine + Precorrin 2 (R03194, EC 2.1.1.107). Catalysed by uroporphyrin-III C-methyltransferase: SHINM13_09160.
Step 7: Precorrin 2 => Sirohydrochlorin. Precorrin 2 + NAD+ <=> Sirohydrochlorin + NADH + H+ (R03947, EC 1.3.1.76). Catalysed by precorrin-2 dehydrogenase: SHINM13_09170.
Step 8: Sirohydrochlorin => Siroheme. Reaction R02864. No gene is listed for this step.

[NAD biosynthesis, tryptophan => quinolinate => NAD (module M00912, partly present)]
Step 1: L-Tryptophan => L-Formylkynurenine. L-Tryptophan + Oxygen <=> L-Formylkynurenine (R00678, EC 1.13.11.11). Catalysed by tryptophan 2,3-dioxygenase: SHINM13_04280.
Step 2: L-Formylkynurenine => L-Kynurenine. Reaction R01959. No gene is listed for this step.
Step 3: L-Kynurenine => 3-Hydroxy-L-kynurenine. L-Kynurenine + Oxygen + NADPH + H+ <=> 3-Hydroxy-L-kynurenine + NADP+ + H2O (R01960, EC 1.14.13.9). Catalysed by kynurenine 3-monooxygenase: kmo (SHINM13_09360).
Step 4: 3-Hydroxy-L-kynurenine => 3-Hydroxyanthranilate. 3-Hydroxy-L-kynurenine + H2O <=> 3-Hydroxyanthranilate + L-Alanine (R02668, EC 3.7.1.3). Catalysed by kynureninase: kynU (SHINM13_09330).
Step 5: 3-Hydroxyanthranilate => 2-Amino-3-carboxymuconate semialdehyde. 3-Hydroxyanthranilate + Oxygen <=> 2-Amino-3-carboxymuconate semialdehyde (R02665, EC 1.13.11.6). Catalysed by 3-hydroxyanthranilate 3,4-dioxygenase: haaO (SHINM13_06850).
Step 6: 2-Amino-3-carboxymuconate semialdehyde => Quinolinate. Quinolinate + H2O <=> 2-Amino-3-carboxymuconate semialdehyde (R04293). Non-enzymatic.
Step 7: Quinolinate => Nicotinate D-ribonucleotide. Nicotinate D-ribonucleotide + Diphosphate + CO2 <=> Quinolinate + 5-Phospho-alpha-D-ribose 1-diphosphate (R03348, EC 2.4.2.19). Catalysed by nicotinate-nucleotide pyrophosphorylase (carboxylating): nadC (SHINM13_15560).
Step 8: Nicotinate D-ribonucleotide => Deamino-NAD+. ATP + Nicotinate D-ribonucleotide <=> Diphosphate + Deamino-NAD+ (R03005, EC 2.7.7.18). Catalysed by nicotinate-nucleotide adenylyltransferase: nadD (SHINM13_07110).
Step 9: Deamino-NAD+ => NAD+. ATP + Deamino-NAD+ + Ammonia <=> AMP + Diphosphate + NAD+ (R00189, EC 6.3.1.5). Catalysed by NAD+ synthase: nadE (SHINM13_01320).

[De novo pyrimidine biosynthesis, glutamine (+ PRPP) => UMP (module M00051, partly present)]
Step 1: L-Glutamine => Carbamoyl phosphate. 2 ATP + L-Glutamine + HCO3- + H2O <=> 2 ADP + Orthophosphate + L-Glutamate + Carbamoyl phosphate (R00575, EC 6.3.5.5). Catalysed by carbamoyl-phosphate synthase large subunit: carB (SHINM13_12030); carbamoyl-phosphate synthase small subunit: carA (SHINM13_10330).
Step 2: Carbamoyl phosphate => N-Carbamoyl-L-aspartate. Carbamoyl phosphate + L-Aspartate <=> Orthophosphate + N-Carbamoyl-L-aspartate (R01397, EC 2.1.3.2). Catalysed by aspartate carbamoyltransferase catalytic subunit: pyrB (SHINM13_17620).
Step 3: N-Carbamoyl-L-aspartate => (S)-Dihydroorotate. (S)-Dihydroorotate + H2O <=> N-Carbamoyl-L-aspartate (R01993, EC 3.5.2.3). Catalysed by dihydroorotase: pyrC1_1 (SHINM13_03230), pyrC2 (SHINM13_12350), pyrC1_2 (SHINM13_13350).
Step 4: (S)-Dihydroorotate => Orotate. (S)-Dihydroorotate + Quinone <=> Orotate + Hydroquinone (R01868, EC 1.3.5.2). Catalysed by dihydroorotate dehydrogenase: pyrD (SHINM13_12780).
Step 5: Orotate + 5-Phospho-alpha-D-ribose 1-diphosphate => Orotidine 5'-phosphate. Orotidine 5'-phosphate + Diphosphate <=> Orotate + 5-Phospho-alpha-D-ribose 1-diphosphate (R01870, EC 2.4.2.10). Catalysed by orotate phosphoribosyltransferase: pyrE (SHINM13_18850).
Step 6: Orotidine 5'-phosphate => UMP. Orotidine 5'-phosphate <=> UMP + CO2 (R00965, EC 4.1.1.23). Catalysed by orotidine-5'-phosphate decarboxylase: pyrF (SHINM13_20430).

[Pantothenate biosynthesis, valine/L-aspartate => pantothenate (module M00119, partly present)]
Step 1: L-Valine <=> 3-Methyl-2-oxobutanoic acid. L-Valine + 2-Oxoglutarate <=> 3-Methyl-2-oxobutanoic acid + L-Glutamate (R01214, EC 2.6.1.42). Catalysed by branched-chain amino acid aminotransferase: SHINM13_11710, SHINM13_13300.
Step 2: 3-Methyl-2-oxobutanoic acid => 2-Dehydropantoate. 5,10-Methylenetetrahydrofolate + 3-Methyl-2-oxobutanoic acid + H2O <=> Tetrahydrofolate + 2-Dehydropantoate (R01226, EC 2.1.2.11). Catalysed by 3-methyl-2-oxobutanoate hydroxymethyltransferase: panB (SHINM13_15360).
Step 3: 2-Dehydropantoate => (R)-Pantoate. Reaction R02472. No gene is listed for this step.
Step 4: New starting compound: L-Aspartate => beta-Alanine. L-Aspartate <=> beta-Alanine + CO2 (R00489, EC 4.1.1.11). Catalysed by aspartate 1-decarboxylase: panD (SHINM13_07230).
Step 5: (R)-Pantoate + beta-Alanine => Pantothenate. ATP + (R)-Pantoate + beta-Alanine <=> AMP + Diphosphate + Pantothenate (R02473, EC 6.3.2.1). Catalysed by pantoate--beta-alanine ligase: panC (SHINM13_07240).

[C1-unit interconversion, prokaryotes (module M00140, partly present)]
Step 1: Tetrahydrofolate => 5,10-Methylenetetrahydrofolate. 5,10-Methylenetetrahydrofolate + Glycine + H2O <=> Tetrahydrofolate + L-Serine (R00945, EC 2.1.2.1). Catalysed by glycine hydroxymethyltransferase: glyA (SHINM13_15950).
Step 2: 5,10-Methylenetetrahydrofolate <=> 5,10-Methenyltetrahydrofolate. 5,10-Methylenetetrahydrofolate + NADP+ <=> 5,10-Methenyltetrahydrofolate + NADPH (R01220, EC 1.5.1.5). Catalysed by methylenetetrahydrofolate dehydrogenase (NADP+) / methenyltetrahydrofolate cyclohydrolase: folD (SHINM13_11240).
Step 3: 5,10-Methenyltetrahydrofolate <=> 10-Formyltetrahydrofolate. 5,10-Methenyltetrahydrofolate + H2O <=> 10-Formyltetrahydrofolate + H+ (R01655, EC 3.5.4.9). Catalysed by methylenetetrahydrofolate dehydrogenase (NADP+) / methenyltetrahydrofolate cyclohydrolase: folD.
Step 4: 10-Formyltetrahydrofolate => Tetrahydrofolate. Reaction R00943. No gene is listed for this step.

[Further reactions]
Malonyl-[acp] methyl ester => 3-Ketoglutaryl-[acp] methyl ester. Malonyl-[acp] methyl ester + Malonyl-[acyl-carrier protein] <=> 3-Ketoglutaryl-[acp] methyl ester + CO2 + Acyl-carrier protein (R10115, EC 2.3.1.179). Catalysed by 3-oxoacyl-[acyl-carrier-protein] synthase II: fabF (SHINM13_04160).
3-Ketoglutaryl-[acp] methyl ester => 3-Hydroxyglutaryl-[acp] methyl ester. 3-Ketoglutaryl-[acp] methyl ester + NADPH + H+ <=> 3-Hydroxyglutaryl-[acp] methyl ester + NADP+ (R10116, EC 1.1.1.100). Catalysed by 3-oxoacyl-[acyl-carrier protein] reductase: SHINM13_16740.
Glutaryl-[acp] methyl ester => 3-Ketopimeloyl-[acp] methyl ester. Glutaryl-[acp] methyl ester + Malonyl-[acyl-carrier protein] <=> 3-Ketopimeloyl-[acp] methyl ester + CO2 + Acyl-carrier protein (R10119, EC 2.3.1.179). Catalysed by 3-oxoacyl-[acyl-carrier-protein] synthase II: fabF.
3-Ketopimeloyl-[acp] methyl ester => 3-Hydroxypimeloyl-[acp] methyl ester. 3-Ketopimeloyl-[acp] methyl ester + NADPH + H+ <=> 3-Hydroxypimeloyl-[acp] methyl ester + NADP+ (R10120, EC 1.1.1.100). Catalysed by 3-oxoacyl-[acyl-carrier protein] reductase: SHINM13_16740.
Thiamin monophosphate => Thiamin diphosphate. ATP + Thiamin monophosphate <=> ADP + Thiamin diphosphate (R00617, EC 2.7.4.16). Catalysed by thiamine-monophosphate kinase: thiL (SHINM13_04060).
2-Methoxy-6-all-trans-polyprenyl-1,4-benzoquinol => 5-Methoxy-2-methyl-3-(all-trans-polyprenyl)benzene-1,4-diol. S-Adenosyl-L-methionine + 2-Methoxy-6-all-trans-polyprenyl-1,4-benzoquinol <=> S-Adenosyl-L-homocysteine + 5-Methoxy-2-methyl-3-(all-trans-polyprenyl)benzene-1,4-diol (R09737, EC 2.1.1.201). Catalysed by demethylmenaquinone methyltransferase / 2-methoxy-6-polyprenyl-1,4-benzoquinol methylase: menG.
Cob(II)yrinate a,c diamide => Adenosyl cobyrinate a,c diamide. 2 ATP + 2 Cob(II)yrinate a,c diamide + [Reduced NADPH---hemoprotein reductase] <=> 2 Triphosphate + 2 Adenosyl cobyrinate a,c diamide + [Oxidized NADPH---hemoprotein reductase] (R12184, EC 2.5.1.17). Catalysed by cob(I)alamin adenosyltransferase: SHINM13_19740.
Coproporphyrin III => Fe-coproporphyrin III. Fe-coproporphyrin III + 2 H+ <=> Coproporphyrin III + Fe2+ (R11329, EC 4.99.1.9). Catalysed by protoporphyrin/coproporphyrin ferrochelatase: hemH.
UDP-glucose => UDP-glucuronate. UDP-glucose + H2O + 2 NAD+ <=> UDP-glucuronate + 2 NADH + 2 H+ (R00286, EC 1.1.1.22). Catalysed by UDPglucose 6-dehydrogenase: ugd (SHINM13_10400).
2-Oxo-3-hydroxy-4-phosphobutanoate <=> O-Phospho-4-hydroxy-L-threonine. O-Phospho-4-hydroxy-L-threonine + 2-Oxoglutarate <=> 2-Oxo-3-hydroxy-4-phosphobutanoate + L-Glutamate (R05085, EC 2.6.1.52). Catalysed by phosphoserine aminotransferase: serC (SHINM13_12440).
3-Amino-2-oxopropyl phosphate => Pyridoxine phosphate. 3-Amino-2-oxopropyl phosphate + 1-Deoxy-D-xylulose 5-phosphate <=> Pyridoxine phosphate + Orthophosphate + 2 H2O (R05838, EC 2.6.99.2). Catalysed by pyridoxine 5-phosphate synthase: pdxJ (SHINM13_01970).
Pyridoxine phosphate => Pyridoxal phosphate. Pyridoxine phosphate + Oxygen <=> Hydrogen peroxide + Pyridoxal phosphate (R00278, EC 1.4.3.5). Catalysed by pyridoxamine 5'-phosphate oxidase: pdxH (SHINM13_17580).
Thiamine => Thiamin diphosphate. ATP + Thiamine <=> AMP + Thiamin diphosphate (R00619, EC 2.7.6.2). Catalysed by thiamine pyrophosphokinase: SHINM13_12920.
3-Aminopropanal => beta-Alanine. 3-Aminopropanal + NAD+ + H2O <=> beta-Alanine + NADH + H+ (R00904, EC 1.2.1.3). Catalysed by aldehyde dehydrogenase (NAD+): aldH (SHINM13_15330).
8-Amino-7-(carboxyamino)nonanoate => Dethiobiotin. 8-Amino-7-(carboxyamino)nonanoate + ATP <=> Dethiobiotin + ADP + Orthophosphate (R12934, EC 6.3.3.3). Catalysed by dethiobiotin synthetase: bioD.
Chorismate => 4-Amino-4-deoxychorismate. Chorismate + L-Glutamine <=> 4-Amino-4-deoxychorismate + L-Glutamate (R01716, EC 2.6.1.85). Catalysed by para-aminobenzoate synthetase component I: pabB (SHINM13_15250).
Heme => Heme O. Heme + H2O + trans,trans-Farnesyl diphosphate <=> Heme O + Diphosphate (R07411, EC 2.5.1.141). Catalysed by heme o synthase: ctaB (SHINM13_02210).
Heme O => Heme A. Heme O + H2O + 2 Acceptor <=> Heme A + 2 Reduced acceptor (R07412, EC 1.17.99.9). Catalysed by heme a synthase: ctaA (SHINM13_19280).
GTP => 7,8-Dihydroneopterin 3'-triphosphate. GTP + H2O <=> 7,8-Dihydroneopterin 3'-triphosphate + Formate (R00424, EC 3.5.4.16). Catalysed by GTP cyclohydrolase IA: folE, folE2.
7,8-Dihydroneopterin 3'-triphosphate => 6-Pyruvoyltetrahydropterin. 7,8-Dihydroneopterin 3'-triphosphate <=> 6-Pyruvoyltetrahydropterin + Triphosphate (R04286, EC 4.2.3.12). Catalysed by 6-pyruvoyltetrahydropterin/6-carboxytetrahydropterin synthase: SHINM13_03530, ygcM (SHINM13_11000).
NAD+ => NADP+. ATP + NAD+ <=> ADP + NADP+ (R00104, EC 2.7.1.23). Catalysed by NAD+ kinase: nadK (SHINM13_01990).
Dihydrofolate <=> Folate. Dihydrofolate + NAD+ <=> Folate + NADH + H+ (R02235, EC 1.5.1.3). Catalysed by dihydrofolate reductase: dfrA.
Folate => Tetrahydrofolate. Tetrahydrofolate + 2 NAD+ <=> Folate + 2 NADH + 2 H+ (R00937, EC 1.5.1.3). Catalysed by dihydrofolate reductase: dfrA.
Tetrahydrofolate <=> THF-L-glutamate. ATP + Tetrahydrofolate + L-Glutamate <=> ADP + Orthophosphate + THF-L-glutamate (R00942, EC 6.3.2.17). Catalysed by dihydrofolate synthase / folylpolyglutamate synthase: folC.
Folate => Tetrahydrofolate. Tetrahydrofolate + 2 NADP+ <=> Folate + 2 NADPH + 2 H+ (R00940, EC 1.5.1.3). Catalysed by dihydrofolate reductase: dfrA.
Dihydrofolate <=> Folate. Dihydrofolate + NADP+ <=> Folate + NADPH + H+ (R02236, EC 1.5.1.3). Catalysed by dihydrofolate reductase: dfrA.
Enzyme N6-(dihydrolipoyl)lysine <=> Enzyme N6-(lipoyl)lysine. Enzyme N6-(dihydrolipoyl)lysine + NAD+ <=> Enzyme N6-(lipoyl)lysine + NADH + H+ (R07618, EC 1.8.1.4). Catalysed by dihydrolipoyl dehydrogenase: lpdA2 (SHINM13_13070), lpdA1 (SHINM13_15230).
L-Methionine => S-Adenosyl-L-methionine. Orthophosphate + Diphosphate + S-Adenosyl-L-methionine <=> ATP + L-Methionine + H2O (R00177, EC 2.5.1.6). Catalysed by S-adenosylmethionine synthetase: metK (SHINM13_09050).
Cob(I)alamin => Cobamide coenzyme. ATP + Cob(I)alamin <=> Triphosphate + Cobamide coenzyme (R01492, EC 2.5.1.17). Catalysed by cob(I)alamin adenosyltransferase: SHINM13_19740.
3-(4-Hydroxyphenyl)pyruvate => Homogentisate. 3-(4-Hydroxyphenyl)pyruvate + Oxygen <=> Homogentisate + CO2 (R02521, EC 1.13.11.27). Catalysed by 4-hydroxyphenylpyruvate dioxygenase: hppD (SHINM13_13230).
L-Cysteine => [Enzyme]-S-sulfanylcysteine. [Enzyme]-cysteine + L-Cysteine <=> [Enzyme]-S-sulfanylcysteine + L-Alanine (R07460, EC 2.8.1.7). Catalysed by cysteine desulfurase: SHINM13_19830.
7,8-Dihydrobiopterin => Tetrahydrobiopterin. Tetrahydrobiopterin + NADP+ <=> 7,8-Dihydrobiopterin + NADPH + H+ (R11765, EC 1.5.1.3). Catalysed by dihydrofolate reductase: dfrA.
THF-polyglutamate <=> THF-polyglutamate. ATP + THF-polyglutamate(n) + L-Glutamate <=> ADP + Orthophosphate + THF-polyglutamate(n+1) (R04241, EC 6.3.2.17). Catalysed by dihydrofolate synthase / folylpolyglutamate synthase: folC.

[Modules complete in this genome]
Adenine ribonucleotide biosynthesis, IMP => ADP,ATP (M00049)
Pyrimidine ribonucleotide biosynthesis, UMP => UDP/UTP,CDP/CTP (M00052)
Coenzyme A biosynthesis, pantothenate => CoA (M00120)
Heme biosynthesis, plants and bacteria, glutamate => heme (M00121)
Biotin biosynthesis, pimeloyl-ACP/CoA => biotin (M00123)
Lipoic acid biosynthesis, plants and bacteria, octanoyl-ACP => dihydrolipoyl-E2/H (M00881)
